One subsystem of AAA028G02Balanced (celawson87/reverseEcology), a genome-scale metabolic model of an organism or community that the file does not name: 4 reactions and 9 genes.

- 2 H+ [cytoplasm] + Menaquinol 8 [cytoplasm] + 0.5 O2 [cytoplasm] → H2O [cytoplasm] + Menaquinone 8 [cytoplasm] + 2 H+ [extracellular]. cytochrome oxidase bd (menaquinol-8: 2 protons), encoded by AAA028G02_AnnotatedGenome.CDS.1992 or AAA028G02_AnnotatedGenome.CDS.1993 or AAA028G02_AnnotatedGenome.CDS.2083 or AAA028G02_AnnotatedGenome.CDS.2084.
- Ubiquinone-8 + FADH2 → Ubiquinol-8 + FAD in the cytoplasm. succinate dehyrdogenase, encoded by AAA028G02_AnnotatedGenome.CDS.1813 and AAA028G02_AnnotatedGenome.CDS.1812.
- 2.5 H+ [cytoplasm] + 0.5 O2 [cytoplasm] + Ubiquinol-8 [cytoplasm] → H2O [cytoplasm] + 2.5 H+ [extracellular] + Ubiquinone-8 [cytoplasm]. cytochrome oxidase bo3 (ubiquinol-8: 2.5 protons), encoded by unknown genes and AAA028G02_AnnotatedGenome.CDS.2084 and AAA028G02_AnnotatedGenome.CDS.2083 and unknown gene) or (AAA028G02_AnnotatedGenome.CDS.1992 and AAA028G02_AnnotatedGenome.CDS.1993) or (unknown gene and AAA028G02_AnnotatedGenome.CDS.1994 and unknown genes and AAA028G02_AnnotatedGenome.CDS.1995).
- Succinate + FAD → Fumarate + FADH2 in the cytoplasm. Succinate:(acceptor) oxidoreductase (EC 1.3.99.1), encoded by (AAA028G02_AnnotatedGenome.CDS.1813 and unknown gene and AAA028G02_AnnotatedGenome.CDS.1812) or AAA028G02_AnnotatedGenome.CDS.2616.

Genes: AAA028G02_AnnotatedGenome.CDS.1992, AAA028G02_AnnotatedGenome.CDS.1993, AAA028G02_AnnotatedGenome.CDS.2083, AAA028G02_AnnotatedGenome.CDS.2084, AAA028G02_AnnotatedGenome.CDS.1813, AAA028G02_AnnotatedGenome.CDS.1812, AAA028G02_AnnotatedGenome.CDS.1994, AAA028G02_AnnotatedGenome.CDS.1995, AAA028G02_AnnotatedGenome.CDS.2616

Subsystem: Succinate dehydrogenase